Generated by homology with MetaCyc database (JunGeng/Microbiota-D3): inosine 5'-phosphate degradation
Organism: Lancefieldella rimae ATCC 49626
3 reactions and 5 genes.

reaction | equation | compartment | EC | gene rule | PMID
IMP dehydrogenase;inosine-5'-monophosphate dehydrogenase;inosine 5'-monophosphate dehydrogenase | IMP + NAD+ + H2O <=> NADH + H+ + XMP | system | 1.1.1.205 | ATORI0001_RS07005 | -
xanthosine phosphorylase;purine nucleoside phosphorylase | phosphate + xanthosine => alpha-D-ribose-1-phosphate + xanthine | system | 2.4.2.1 | ATORI0001_RS06640 | 11337031, 12180982
xanthine:NAD+ oxidoreductase;xanthine dehydrogenase | NAD+ + H2O + xanthine <=> NADH + H+ + urate | system | 1.17.1.4 | xdhA or xdhC or xdhB | -